One subsystem of Path2Models BMID000000142575, a genome-scale metabolic model of Streptomyces hygroscopicus subsp. jinggangensis TL01: 22 reactions and 48 genes.
The model assigns no subsystems; reactions are grouped by the KEGG pathway of their KEGG reaction, so a group may be only a fragment of its pathway. Arrows are two-way because the pipeline did not curate directions.

- CoA + acetoacetyl-CoA(4-) <-> 2 acetyl-CoA(4-) in the intracellular. Acetyl-CoA:acetyl-CoA C-acetyltransferase (EC 2.3.1.16, 2.3.1.9), encoded by SHJGH_3263 or SHJGH_3594 or SHJGH_4314 or SHJGH_6239 or SHJGH_7386. KEGG R00238.
- acetoacetate + acetyl-CoA(4-) <-> (3S)-3-hydroxy-3-methylglutaryl-CoA(5-) in the intracellular. (S)-3-hydroxy-3-methylglutaryl-CoA acetoacetate-lyase (acetyl-CoA-forming) (EC 4.1.3.4), encoded by SHJGH_4043. KEGG R01360.
- H(+) + ADP + phosphate + 3-methylglutaconyl-CoA <-> ATP + 3-methylbut-2-enoyl-CoA + bicarbonate in the intracellular. 3-Methylcrotonoyl-CoA:carbon-dioxide ligase (ADP-forming) (EC 6.4.1.4), encoded by SHJGH_4041. KEGG R04138.
- H(+) + (S)-methylmalonyl-CoA(5-) + ADP + phosphate <-> ATP + bicarbonate + propionyl-CoA(4-) in the intracellular. Propanoyl-CoA:carbon-dioxide ligase (ADP-forming) (EC 6.4.1.3), encoded by SHJGH_4524 or SHJGH_5802. KEGG R01859.
- CoA + NAD(+) + (S)-methylmalonate semialdehyde <-> NADH(2-) + CO(2) + propionyl-CoA(4-) in the intracellular. (S)-Methylmalonate semialdehyde:NAD+ oxidoreductase (CoA-propanoylating) (EC 1.2.1.27), encoded by SHJGH_3992. KEGG R00935.
- 2 H(+) + (S)-3-methyl-2-oxovalerate + Thiamine diphosphate <-> CO(2) + 2-Methyl-1-hydroxybutyl-TPP in the intracellular. R07603 (EC 1.2.4.4), encoded by SHJGH_0206 or SHJGH_0613 or SHJGH_2227 or SHJGH_3424 or SHJGH_5795 or SHJGH_7676. KEGG R07603.
- H(+) + [Dihydrolipoyllysine-residue (2-methylpropanoyl)transferase] S-(2-methylbutanoyl)dihydrolipoyllysine + Thiamine diphosphate <-> 2-Methyl-1-hydroxybutyl-TPP + Enzyme N6-(lipoyl)lysine in the intracellular. R07604 (EC 1.2.4.4), encoded by SHJGH_0206 or SHJGH_0613 or SHJGH_2227 or SHJGH_3424 or SHJGH_5795 or SHJGH_7676. KEGG R07604.
- H(+) + NADH(2-) + Enzyme N6-(lipoyl)lysine <-> dihydrolipoylprotein + NAD(+) in the intracellular. enzyme N6-(dihydrolipoyl)lysine:NAD+ oxidoreductase (EC 1.8.1.4), encoded by SHJGH_0206 or SHJGH_0613 or SHJGH_2227 or SHJGH_3424 or SHJGH_5795 or SHJGH_7676 or SHJGH_3425 or SHJGH_5497 or SHJGH_5498 or SHJGH_6150 or SHJGH_2222 or SHJGH_2223 or SHJGH_2224 or SHJGH_3427 or SHJGH_3629 or SHJGH_5007 or SHJGH_5008 or SHJGH_5009 or SHJGH_5019 or SHJGH_5020 or SHJGH_5021 or SHJGH_8520 or SHJGH_8521 or SHJGH_8522. KEGG R07618.
- dihydrolipoylprotein + 2-methylbutanoyl-CoA <-> CoA + [Dihydrolipoyllysine-residue (2-methylpropanoyl)transferase] S-(2-methylbutanoyl)dihydrolipoyllysine in the intracellular. (S)-2-methylbutanoyl-CoA:enzyme N6-(dihydrolipoyl)lysine S-(2-methylbutanoyl)transferase (EC 2.3.1.168), encoded by SHJGH_0206 or SHJGH_0613 or SHJGH_2227 or SHJGH_3424 or SHJGH_5795 or SHJGH_7676. KEGG R03174.
- 3-hydroxy-2-isobutyrate + NAD(+) <-> H(+) + NADH(2-) + (S)-methylmalonate semialdehyde in the intracellular. 3-Hydroxy-2-methylpropanoate:NAD+ oxidoreductase (EC 1.1.1.31, 1.1.1.35), encoded by SHJGH_7387. KEGG R05066.
- H(+) + NADH(2-) + 2-methylacetoacetyl-CoA(4-) <-> (2S,3S)-3-hydroxy-2-methylbutanoyl-CoA(4-) + NAD(+) in the intracellular. (2S,3S)-3-hydroxy-2-methylbutanoyl-CoA:NAD+ oxidoreductase (EC 1.1.1.178, 1.1.1.35), encoded by SHJGH_7387. KEGG R04203.
- H2O + 2-methylbut-2-enoyl-CoA <-> (2S,3S)-3-hydroxy-2-methylbutanoyl-CoA(4-) in the intracellular. (2S,3S)-3-Hydroxy-2-methylbutanoyl-CoA hydro-liase (EC 4.2.1.17), encoded by SHJGH_4521 or SHJGH_7387 or SHJGH_7529. KEGG R04204.
- H(+) + NADH(2-) + NH4(+) + 3-methyl-2-oxobutanoate <-> L-valine zwitterion + H2O + NAD(+) in the intracellular. L-Valine:NAD+ oxidoreductase(deaminating) (EC 1.4.1.23, 1.4.1.9), encoded by SHJGH_4771 or SHJGH_2731 or SHJGH_5849 or SHJGH_6385 or SHJGH_7042. KEGG R01434.
- H(+) + NADH(2-) + NH4(+) + 4-methyl-2-oxopentanoate <-> L-leucine zwitterion + H2O + NAD(+) in the intracellular. L-leucine:NAD+ oxidoreductase (deaminating) (EC 1.4.1.9), encoded by SHJGH_2731 or SHJGH_6385. KEGG R01088.
- 4-methyl-2-oxopentanoate + L-glutamate <-> L-leucine zwitterion + 2-oxoglutarate in the intracellular. L-Leucine:2-oxoglutarate aminotransferase (EC 2.6.1.42, 2.6.1.6, 2.6.1.67), encoded by SHJGH_2731 or SHJGH_6385. KEGG R01090.
- 3-methyl-2-oxobutanoate + L-glutamate <-> L-valine zwitterion + 2-oxoglutarate in the intracellular. L-Valine:2-oxoglutarate aminotransferase (EC 2.6.1.42, 2.6.1.6), encoded by SHJGH_2731 or SHJGH_6385 or SHJGH_4771 or SHJGH_5849 or SHJGH_7042. KEGG R01214.
- 2-oxoglutarate + L-isoleucine zwitterion <-> (S)-3-methyl-2-oxovalerate + L-glutamate in the intracellular. L-Isoleucine:2-oxoglutarate aminotransferase (EC 2.6.1.42, 2.6.1.67), encoded by SHJGH_2731 or SHJGH_6385. KEGG R02199.
- H2O + L-isoleucine zwitterion + dioxygen <-> NH4(+) + hydrogen peroxide + (S)-3-methyl-2-oxovalerate in the intracellular. L-Isoleucine:oxygen oxidoreductase (deaminating) (EC 1.4.3.2), encoded by SHJGH_2731 or SHJGH_6385. KEGG R02197.
- H2O + 3-methylbut-2-enoyl-CoA <-> 3-hydroxyisovaleryl-CoA in the intracellular. 3-Hydroxyisopentyl-CoA hydro-lyase (EC 4.2.1.17), encoded by SHJGH_4521 or SHJGH_7387 or SHJGH_7529. KEGG R04137.
- succinyl-CoA(5-) <-> (R)-methylmalonyl-CoA(5-) in the intracellular. (R)-Methylmalonyl-CoA CoA-carbonylmutase (EC 5.4.99.2), encoded by SHJGH_5664 or SHJGH_5754 or SHJGH_6253 or SHJGH_6769 or SHJGH_6770. KEGG R00833.
- (R)-methylmalonyl-CoA(5-) <-> (S)-methylmalonyl-CoA(5-) in the intracellular. Methylmalonyl-CoA epimerase (EC 5.1.99.1), encoded by SHJGH_6238. KEGG R02765.
- H2O + methacrylyl-CoA <-> (S)-3-hydroxyisobutyryl-CoA in the intracellular. (S)-3-Hydroxyisobutyryl-CoA hydro-lyase (EC 4.2.1.17), encoded by SHJGH_4521 or SHJGH_7387 or SHJGH_7529. KEGG R04224.

Subsystem: Valine, leucine and isoleucine degradation